De Novo Triacylglycerol Biosynthesis TG(10:0/18:0/i-12:0) (SMP0104968, PW106009)

Organism: Rattus norvegicus
Category: Metabolite Pathway / Metabolic

Summary
A triglyceride (TG, triacylglycerol, TAG, or triacylglyceride) is an ester derived from glycerol and three fatty acids. Triglycerides are the main constituents of body fat in humans and other animals, as well as vegetable fat. They are also present in the blood to enable the bidirectional transference of adipose fat and blood glucose from the liver, and are a major component of human skin oils (Wikipedia). De novo biosynthesis of triglycerides is also known as the phosphatidic acid pathway, and it is mainly associated with the liver and adipose tissue. All membrane-localized enzymes are coloured dark green in the image. First, dihydroxyacetone phosphate (or glycerone phosphate) from glycolysis is used by the cytosolic enzyme glycerol-3-phosphate dehydrogenase [NAD(+)] to synthesize sn-glycerol 3-phosphate. Second, the mitochondrial outer membrane enzyme glycerol-3-phosphate acyltransferase esterifies an acyl-group to the sn-1 position of sn-glycerol 3-phosphate to form 1-acyl-sn-glycerol 3-phosphate (lysophosphatidic acid or LPA). The next three steps are localized to the endoplasmic reticulum membrane. The enzyme 1-acyl-sn-glycerol-3-phosphate acyltransferase converts LPA into phosphatidic acid (1,2-diacyl-sn-glycerol 3-phosphate) by esterifying an acyl-group to the sn-2 position of the glycerol backbone. Next, magnesium-dependent phosphatidate phosphatase catalyzes the conversion of phosphatidic acid into diacylglycerol. Last, the enzyme diacylglycerol O-acyltransferase synthesizes triacylglycerol from diacylglycerol and a fatty acyl-CoA.

Reactions
1. NADH + Dihydroxyacetone phosphate + Hydrogen Ion => NAD + Glycerol 3-phosphate; catalysed by Glycerol-3-phosphate dehydrogenase [NAD(+)], cytoplasmic (Gpd1l)
2. Decanoyl-CoA + Glycerol 3-phosphate => Coenzyme A + LPA(10:0/0:0); catalysed by Glycerol-3-phosphate acyltransferase 2, mitochondrial (Gpat2)
3. Transport: LPA(10:0/0:0) [Mitochondrial Outer Membrane] => LPA(10:0/0:0) [Endoplasmic Reticulum Membrane]
4. Stearoyl-CoA + LPA(10:0/0:0) => Coenzyme A + PA(10:0/18:0); catalysed by 1-acylglycerol-3-phosphate O-acyltransferase 1
5. Water + PA(10:0/18:0) => DG(10:0/18:0/0:0) + Phosphate; catalysed by Lipin 2
6. Isododecanoyl-CoA + DG(10:0/18:0/0:0) => Coenzyme A + TG(10:0/18:0/i-12:0); catalysed by Diacylglycerol O-acyltransferase (Dgat1)

Linked pathways
Glycolysis via Dihydroxyacetone phosphate

Proteins
Glycerol-3-phosphate dehydrogenase [NAD(+)] (Gpd1l, D3ZAP9); Glycerol-3-phosphate acyltransferase 2, mitochondrial (Gpat2, D3ZI76); 1-acylglycerol-3-phosphate O-acyltransferase 1; Lipin 2; Diacylglycerol O-acyltransferase 1 (Dgat1, Q9ERM3)

Metabolites
Coenzyme A; DG(10:0/18:0/0:0); Decanoyl-CoA; Dihydroxyacetone phosphate; Glycerol 3-phosphate; Hydrogen Ion; Isododecanoyl-CoA; LPA(10:0/0:0); NAD; NADH; PA(10:0/18:0); Phosphate; Stearoyl-CoA; TG(10:0/18:0/i-12:0); Water

References
PMID 15057822, PMID 22673903